Lactobacillus curvatus strain RI-193 (Tjmoutinho/Lactobacillus): Valine, leucine and isoleucine degradation
Organism: Latilactobacillus curvatus
4 reactions and 1 gene.
The model file names no subsystems; reactions are grouped by the subsystem or pathway that their identifiers have in BiGG, VMH, KEGG or MetaCyc, so a group may be only a fragment of its pathway.

1. acetyl-CoA:propanoyl-CoA 2-C-acetyltransferase (rxn00676_c), EC 2.3.1.16, 2.3.1.9
   Acetyl-CoA + Propionyl-CoA <=> CoA + 2-Methylacetoacetyl-CoA  (cytosol)
   Genes: 28038__SBML_DOT#SBML_DOT__peg_._1318

2. (2S,3S)-3-hydroxy-2-methylbutanoyl-CoA:NAD+ oxidoreductase (rxn02933_c), EC 1.1.1.178, 1.1.1.35
   NADH + H+ + 2-Methylacetoacetyl-CoA => NAD + 2-methyl-3-hydroxy-butyryl-CoA  (cytosol)

3. (2S,3S)-3-Hydroxy-2-methylbutanoyl-CoA hydro-liase (rxn02934_c), EC 4.2.1.17
   2-methyl-3-hydroxy-butyryl-CoA => H2O + Tiglyl-CoA  (cytosol)

4. L-leucine:NAD+ oxidoreductase(deaminating) (rxn00804_c), EC 1.4.1.9
   H2O + NAD + L-Leucine => NADH + NH3 + H+ + 4MOP  (cytosol)